Organism: Saccharomyces cerevisiae
Category: Metabolite Pathway / Metabolic

Description
Phosphatidyl ethanolamine reacts with S-adenosylmethionine through a phosphatdylethanolamine N-methyltransferase resulting in the release of hydrogen ion and S-adenosylhomocysteine an a PE-NMe. The PE-NMe reacts with S'-adenosylmethionine through a phosphotidyl-N-methylethanolamine N-methyltransferase resulting in the release of hydrogen ion, s-adenosylhomocysteine and PE-NMe2. The PE-NMe2 reacts with s-adenosylmethionine through a phosphotidyl-N-methylethanolamine N-methyltransferase resuilting in the release of hydrogen ion, s-adenosylhomocysteine and PC

Reactions
1. PE(16:0/16:1(9Z)) + S-Adenosylmethionine => S-Adenosylhomocysteine + Hydrogen Ion + PE-NMe(16:0/16:1(9Z)); enzyme: Phosphatidylethanolamine N-methyltransferase (CHO2); EC 2.1.1.17
2. PE-NMe(16:0/16:1(9Z)) + S-Adenosylmethionine => S-Adenosylhomocysteine + Hydrogen Ion + PE-NMe2(16:0/16:1(9Z)); enzyme: Phosphatidyl-N-methylethanolamine N-methyltransferase (OPI3); EC 2.1.1.17,2.1.1.71
3. PE-NMe2(16:0/16:1(9Z)) + S-Adenosylmethionine => S-Adenosylhomocysteine + Hydrogen Ion + PC(16:0/16:1(9Z)); enzyme: Phosphatidyl-N-methylethanolamine N-methyltransferase (OPI3)

Proteins
Phosphatidyl-N-methylethanolamine N-methyltransferase (OPI3, P05375); Phosphatidylethanolamine N-methyltransferase (CHO2, P05374)

Metabolites
Hydrogen Ion; PC(16:0/16:1(9Z)); PE(16:0/16:1(9Z)); PE-NMe(16:0/16:1(9Z)); PE-NMe2(16:0/16:1(9Z)); S-Adenosylhomocysteine; S-Adenosylmethionine

References
PMID 20656373, PMID 11115895, PMID 16246068, PMID 8585325, PMID 2445736, PMID 9169869, PMID 8840504, PMID 8641269

Pathway: Phosphatidylcholine Biosynthesis PC(16:0/16:1(9Z)) (SMP0002604, PW002874)